MCF-7 (SysBioChalmers/EnzymeConstrained_humanModels): Reactions with no subsystem (part 15 of 35)
Organism: Homo sapiens
8118 reactions and 1753 genes.

3434. (No1) (HMR_3092No1)
   1.52877e-07 prot_Q08426 [extracellular] + pmet_HMR_3092 [peroxisome] -> 3-oxodecanoyl-CoA [peroxisome] + H+ [peroxisome] + NADH [peroxisome]
   Genes: EHHADH

3435. (No1) (HMR_3096No1)
   1.52877e-07 prot_Q08426 [extracellular] + pmet_HMR_3096 [peroxisome] -> 3-oxooctanoyl-CoA [peroxisome] + H+ [peroxisome] + NADH [peroxisome]
   Genes: EHHADH

3436. (No1) (HMR_3100No1)
   1.52877e-07 prot_Q08426 [extracellular] + pmet_HMR_3100 [peroxisome] -> 3-oxohexanoyl-CoA [peroxisome] + H+ [peroxisome] + NADH [peroxisome]
   Genes: EHHADH

3437. (No1) (HMR_3104No1)
   1.52877e-07 prot_Q08426 [extracellular] + pmet_HMR_3104 [peroxisome] -> acetoacetyl-CoA [peroxisome] + H+ [peroxisome] + NADH [peroxisome]
   Genes: EHHADH

3438. (No1) (HMR_3328No1)
   1.52877e-07 prot_Q08426 [extracellular] + pmet_HMR_3328 [peroxisome] -> 3-oxo-hexacosenoyl-CoA [peroxisome] + H+ [peroxisome] + NADH [peroxisome]
   Genes: EHHADH

3439. (No1) (HMR_3332No1)
   1.52877e-07 prot_Q08426 [extracellular] + pmet_HMR_3332 [peroxisome] -> 3-oxo-cis-15-tetracosaenoyl-CoA [peroxisome] + H+ [peroxisome] + NADH [peroxisome]
   Genes: EHHADH

3440. (No1) (HMR_3336No1)
   1.52877e-07 prot_Q08426 [extracellular] + pmet_HMR_3336 [peroxisome] -> 3-oxo-13cis-docosenoyl-CoA [peroxisome] + H+ [peroxisome] + NADH [peroxisome]
   Genes: EHHADH

3441. (No1) (HMR_3340No1)
   1.52877e-07 prot_Q08426 [extracellular] + pmet_HMR_3340 [peroxisome] -> 3-oxo-11-cis-eicosenoyl-CoA [peroxisome] + H+ [peroxisome] + NADH [peroxisome]
   Genes: EHHADH

3442. (No1) (HMR_3344No1)
   1.52877e-07 prot_Q08426 [extracellular] + pmet_HMR_3344 [peroxisome] -> 3-oxooleoyl-CoA [peroxisome] + H+ [peroxisome] + NADH [peroxisome]
   Genes: EHHADH

3443. (No1) (HMR_3348No1)
   1.52877e-07 prot_Q08426 [extracellular] + pmet_HMR_3348 [peroxisome] -> 3-oxo-7-hexadecenoyl-CoA [peroxisome] + H+ [peroxisome] + NADH [peroxisome]
   Genes: EHHADH

3444. (No1) (HMR_3352No1)
   1.52877e-07 prot_Q08426 [extracellular] + pmet_HMR_3352 [peroxisome] -> 3-oxomyrist-5-enoyl-CoA [peroxisome] + H+ [peroxisome] + NADH [peroxisome]
   Genes: EHHADH

3445. (No1) (HMR_3355No1)
   1.52877e-07 prot_Q08426 [extracellular] + pmet_HMR_3355 [peroxisome] -> (3Z)-dodecenoyl-CoA [peroxisome]
   Genes: EHHADH

3446. (No1) (HMR_3367No1)
   1.52877e-07 prot_Q08426 [extracellular] + pmet_HMR_3367 [peroxisome] -> 3-oxopalmitoleoyl-CoA [peroxisome] + H+ [peroxisome] + NADH [peroxisome]
   Genes: EHHADH

3447. (No1) (HMR_3372No1)
   1.52877e-07 prot_Q08426 [extracellular] + pmet_HMR_3372 [peroxisome] -> 3-oxomyrist-7-enoyl-CoA [peroxisome] + H+ [peroxisome] + NADH [peroxisome]
   Genes: EHHADH

3448. (No1) (HMR_3375No1)
   1.52877e-07 prot_Q08426 [extracellular] + pmet_HMR_3375 [peroxisome] -> (5Z)-dodecenoyl-CoA [peroxisome]
   Genes: EHHADH

3449. (No1) (HMR_3304No1)
   1.52877e-07 prot_Q08426 [extracellular] + pmet_HMR_3304 [peroxisome] -> 3-oxolinoleoyl-CoA [peroxisome] + H+ [peroxisome] + NADH [peroxisome]
   Genes: EHHADH

3450. (No1) (HMR_3309No1)
   1.52877e-07 prot_Q08426 [extracellular] + pmet_HMR_3309 [peroxisome] -> 3-oxo-cis,cis-7,10-hexadecadienoyl-CoA [peroxisome] + H+ [peroxisome] + NADH [peroxisome]
   Genes: EHHADH

3451. (No1) (HMR_3314No1)
   1.52877e-07 prot_Q08426 [extracellular] + pmet_HMR_3314 [peroxisome] -> 3-oxo-cis,cis-5,8-tetradecadienoyl-CoA [peroxisome] + H+ [peroxisome] + NADH [peroxisome]
   Genes: EHHADH

3452. (No1) (HMR_3316No1)
   1.52877e-07 prot_Q08426 [extracellular] + pmet_HMR_3316 [peroxisome] -> H2O2 [peroxisome] + trans,cis-lauro-2,6-dienoyl-CoA [peroxisome]
   Genes: EHHADH

3453. (No1) (HMR_3319No1)
   1.52877e-07 prot_Q08426 [extracellular] + pmet_HMR_3319 [peroxisome] -> 3-oxolaur-6-cis-enoyl-CoA [peroxisome] + H+ [peroxisome] + NADH [peroxisome]
   Genes: EHHADH

3454. (No1) (HMR_3323No1)
   1.52877e-07 prot_Q08426 [extracellular] + pmet_HMR_3323 [peroxisome] -> trans-3-decenoyl-CoA [peroxisome]
   Genes: EHHADH

3455. (No1) (HMR_3358No1)
   1.52877e-07 prot_Q08426 [extracellular] + pmet_HMR_3358 [peroxisome] -> 3-oxo-13-cis-eicosenoyl-CoA [peroxisome] + H+ [peroxisome] + NADH [peroxisome]
   Genes: EHHADH

3456. (No1) (HMR_3362No1)
   1.52877e-07 prot_Q08426 [extracellular] + pmet_HMR_3362 [peroxisome] -> 3-oxo-11-cis-octadecenoyl-CoA [peroxisome] + H+ [peroxisome] + NADH [peroxisome]
   Genes: EHHADH

3457. (No6) (HMR_0030No6)
   1.52877e-07 prot_Q08426 [extracellular] + pmet_HMR_0030 [cytosol] -> activation-ppara [nucleus]
   Genes: EHHADH

3458. (reversible) (No1) (HMR_3468_REVNo1)
   5.44662e-07 prot_Q08426 [extracellular] + pmet_HMR_3468_REV [peroxisome] -> 3(S)-hydroxy-(6Z,9Z,12Z)-octadecatrienoyl-CoA [peroxisome] + NAD+ [peroxisome]
   Genes: EHHADH

3459. (reversible) (No1) (HMR_3355_REVNo1)
   1.52877e-07 prot_Q08426 [extracellular] + pmet_HMR_3355_REV [peroxisome] -> (2E)-dodecenoyl-CoA [peroxisome]
   Genes: EHHADH

3460. (reversible) (No1) (HMR_3375_REVNo1)
   1.52877e-07 prot_Q08426 [extracellular] + pmet_HMR_3375_REV [peroxisome] -> (2E)-dodecenoyl-CoA [peroxisome]
   Genes: EHHADH

3461. (reversible) (No1) (HMR_3323_REVNo1)
   1.52877e-07 prot_Q08426 [extracellular] + pmet_HMR_3323_REV [peroxisome] -> (2E)-decenoyl-CoA [peroxisome]
   Genes: EHHADH

3462. draw_prot_Q08828
   123.439 prot_pool -> prot_Q08828  (extracellular)
   Genes: ADCY1

3463. (No4) (HMR_4000No4)
   pmet_HMR_4000 [cytosol] + 8.16993e-06 prot_Q08828 [extracellular] -> cAMP [cytosol] + PPi [cytosol]
   Genes: ADCY1

3464. (No4) (HMR_4022No4)
   8.16993e-06 prot_Q08828 [extracellular] + pmet_HMR_4022 [cytosol] -> cGMP [cytosol] + PPi [cytosol]
   Genes: ADCY1

3465. draw_prot_Q09013
   69.3847 prot_pool -> prot_Q09013  (extracellular)
   Genes: DMPK

3466. (No77) (HMR_9577No77)
   pmet_HMR_9577 [cytosol] + 1.73611 prot_Q09013 [extracellular] -> ADP [cytosol] + phosphoprotein [cytosol]
   Genes: DMPK

3467. draw_prot_Q10586
   34.3488 prot_pool -> prot_Q10586  (extracellular)
   Genes: DBP

3468. (No2) (HMR_0744No2)
   pmet_HMR_0744 [cytosol] + 0.00650533 prot_Q10586 [extracellular] -> ADP [cytosol] + sphinganine-1-phosphate [cytosol]
   Genes: DBP

3469. (No2) (HMR_0773No2)
   0.00650533 prot_Q10586 [extracellular] + pmet_HMR_0773 [cytosol] -> ADP [cytosol] + sphingosine-1-phosphate [cytosol]
   Genes: DBP

3470. draw_prot_Q10713
   58.2524 prot_pool -> prot_Q10713  (extracellular)
   Genes: PMPCA

3471. (No18) (HMR_6545No18)
   pmet_HMR_6545 [cytosol] + 0.000198413 prot_Q10713 [extracellular] -> 1-phosphatidyl-1D-myo-inositol-3-phosphate [cytosol] + Pi [cytosol]
   Genes: PMPCA

3472. (No18) (HMR_6547No18)
   0.000198413 prot_Q10713 [extracellular] + pmet_HMR_6547 [cytosol] -> PI pool [cytosol] + Pi [cytosol]
   Genes: PMPCA

3473. (No18) (HMR_6557No18)
   0.000198413 prot_Q10713 [extracellular] + pmet_HMR_6557 [cytosol] -> 1-phosphatidyl-1D-myo-inositol-3,4-bisphosphate [cytosol] + Pi [cytosol]
   Genes: PMPCA

3474. (No18) (HMR_6591No18)
   0.000198413 prot_Q10713 [extracellular] + pmet_HMR_6591 [cytosol] -> 1-phosphatidyl-1D-myo-inositol-5-phosphate [cytosol] + Pi [cytosol]
   Genes: PMPCA

3475. draw_prot_Q11201
   39.0746 prot_pool -> prot_Q11201  (extracellular)
   Genes: ST3GAL1

3476. (No1) (HMR_0817No1)
   pmet_HMR_0817 [cytosol] + 8.68056e-06 prot_Q11201 [extracellular] -> CMP [cytosol] + GM1b [cytosol]
   Genes: ST3GAL1

3477. (No1) (HMR_0837No1)
   8.68056e-06 prot_Q11201 [extracellular] + pmet_HMR_0837 [cytosol] -> CMP [cytosol] + GD1a [cytosol]
   Genes: ST3GAL1

3478. (No1) (HMR_0844No1)
   8.68056e-06 prot_Q11201 [extracellular] + pmet_HMR_0844 [cytosol] -> CMP [cytosol] + GT1b [cytosol]
   Genes: ST3GAL1

3479. draw_prot_Q11206
   38.0451 prot_pool -> prot_Q11206  (extracellular)
   Genes: ST3GAL4

3480. (No2) (HMR_0817No2)
   pmet_HMR_0817 [cytosol] + 0.00047081 prot_Q11206 [extracellular] -> CMP [cytosol] + GM1b [cytosol]
   Genes: ST3GAL4

3481. (No2) (HMR_0837No2)
   0.00047081 prot_Q11206 [extracellular] + pmet_HMR_0837 [cytosol] -> CMP [cytosol] + GD1a [cytosol]
   Genes: ST3GAL4

3482. (No2) (HMR_0844No2)
   0.00047081 prot_Q11206 [extracellular] + pmet_HMR_0844 [cytosol] -> CMP [cytosol] + GT1b [cytosol]
   Genes: ST3GAL4

3483. draw_prot_Q12769
   162.12 prot_pool -> prot_Q12769  (extracellular)
   Genes: NUP160

3484. (No1) (HMR_7796No1)
   pmet_HMR_7796 [cytosol] + 7.01459e-10 prot_Q12769 [extracellular] -> UTP [nucleus]
   Genes: NUP160

3485. (reversible) (No1) (HMR_7796_REVNo1)
   7.01459e-10 prot_Q12769 [extracellular] + pmet_HMR_7796_REV [nucleus] -> UTP [cytosol]
   Genes: NUP160

3486. draw_prot_Q12851
   91.5553 prot_pool -> prot_Q12851  (extracellular)
   Genes: MAP4K2

3487. (No228) (HMR_9577No228)
   pmet_HMR_9577 [cytosol] + 1.73611 prot_Q12851 [extracellular] -> ADP [cytosol] + phosphoprotein [cytosol]
   Genes: MAP4K2

3488. draw_prot_Q12852
   93.2187 prot_pool -> prot_Q12852  (extracellular)
   Genes: MAP3K12

3489. (No163) (HMR_9577No163)
   pmet_HMR_9577 [cytosol] + 0.00106838 prot_Q12852 [extracellular] -> ADP [cytosol] + phosphoprotein [cytosol]
   Genes: MAP3K12

3490. draw_prot_Q12873
   226.59 prot_pool -> prot_Q12873  (extracellular)
   Genes: CHD3

3491. (No119) (HMR_6916No119)
   pmet_HMR_6916 [mitochondria] + 8.16993e-06 prot_Q12873 [extracellular] -> ATP [mitochondria] + 4 H+ [mitochondria] + H2O [mitochondria]
   Genes: CHD3

3492. draw_prot_Q12887
   48.9098 prot_pool -> prot_Q12887  (extracellular)
   Genes: COX10

3493. (No1) (HMR_5337No1)
   pmet_HMR_5337 [cytosol] + 2.02758e-07 prot_Q12887 [extracellular] -> S-[2-carboxy-1-(1H-imidazol-4-yl)ethyl]glutathione [cytosol]
   Genes: COX10

3494. (reversible) (No1) (HMR_5337_REVNo1)
   2.89352e-08 prot_Q12887 [extracellular] + pmet_HMR_5337_REV [cytosol] -> GSH [cytosol] + urocanate [cytosol]
   Genes: COX10

3495. draw_prot_Q12913
   145.94 prot_pool -> prot_Q12913  (extracellular)
   Genes: PTPRJ

3496. (No38) (HMR_7618No38)
   pmet_HMR_7618 [cytosol] + 1.07666e-06 prot_Q12913 [extracellular] -> L-tyrosine [cytosol] + Pi [cytosol]
   Genes: PTPRJ

3497. draw_prot_Q12923
   276.903 prot_pool -> prot_Q12923  (extracellular)
   Genes: PTPN13

3498. (No45) (HMR_7618No45)
   pmet_HMR_7618 [cytosol] + 1.07666e-06 prot_Q12923 [extracellular] -> L-tyrosine [cytosol] + Pi [cytosol]
   Genes: PTPN13

3499. draw_prot_Q12974
   19.127 prot_pool -> prot_Q12974  (extracellular)
   Genes: PTP4A2

3500. (No52) (HMR_7618No52)
   pmet_HMR_7618 [cytosol] + 1.07666e-06 prot_Q12974 [extracellular] -> L-tyrosine [cytosol] + Pi [cytosol]
   Genes: PTPN11

3501. draw_prot_Q13011
   35.8159 prot_pool -> prot_Q13011  (extracellular)
   Genes: ECH1

3502. (No1) (HMR_3447No1)
   pmet_HMR_3447 [mitochondria] + 5.68053e-08 prot_Q13011 [extracellular] -> trans-2-cis,cis,cis-8,11,14-eicosatetraenoyl-CoA [mitochondria]
   Genes: ECH1

3503. (No1) (HMR_3272No1)
   5.68053e-08 prot_Q13011 [extracellular] + pmet_HMR_3272 [mitochondria] -> (5Z)-dodecenoyl-CoA [mitochondria]
   Genes: ECH1

3504. (No1) (HMR_3239No1)
   5.68053e-08 prot_Q13011 [extracellular] + pmet_HMR_3239 [mitochondria] -> (3Z)-dodecenoyl-CoA [mitochondria]
   Genes: ECH1

3505. (No1) (HMR_3288No1)
   5.68053e-08 prot_Q13011 [extracellular] + pmet_HMR_3288 [mitochondria] -> FADH2 [mitochondria] + trans,cis-lauro-2,6-dienoyl-CoA [mitochondria]
   Genes: ECH1

3506. (reversible) (No1) (HMR_3272_REVNo1)
   5.68053e-08 prot_Q13011 [extracellular] + pmet_HMR_3272_REV [mitochondria] -> (2E)-dodecenoyl-CoA [mitochondria]
   Genes: ECH1

3507. (reversible) (No1) (HMR_3239_REVNo1)
   5.68053e-08 prot_Q13011 [extracellular] + pmet_HMR_3239_REV [mitochondria] -> (2E)-dodecenoyl-CoA [mitochondria]
   Genes: ECH1

3508. draw_prot_Q13043
   55.6296 prot_pool -> prot_Q13043  (extracellular)
   Genes: STK4

3509. (No66) (HMR_9577No66)
   pmet_HMR_9577 [cytosol] + 1.73611 prot_Q13043 [extracellular] -> ADP [cytosol] + phosphoprotein [cytosol]
   Genes: STK4

3510. draw_prot_Q13057
   62.3284 prot_pool -> prot_Q13057  (extracellular)
   Genes: COASY

3511. draw_prot_Q13087
   58.2056 prot_pool -> prot_Q13087  (extracellular)
   Genes: PDIA2

3512. (No22) (HMR_0030No22)
   pmet_HMR_0030 [cytosol] + 0.0163399 prot_Q13087 [extracellular] -> activation-ppara [nucleus]
   Genes: PDIA2

3513. draw_prot_Q13115
   42.9529 prot_pool -> prot_Q13115  (extracellular)
   Genes: DUSP4

3514. (No25) (HMR_7618No25)
   pmet_HMR_7618 [cytosol] + 1.07666e-06 prot_Q13115 [extracellular] -> L-tyrosine [cytosol] + Pi [cytosol]
   Genes: DUSP4

3515. (No26) (HMR_9578No26)
   1.07666e-06 prot_Q13115 [extracellular] + pmet_HMR_9578 [cytosol] -> [protein] [cytosol] + Pi [cytosol]
   Genes: DUSP4

3516. draw_prot_Q13123
   65.6016 prot_pool -> prot_Q13123  (extracellular)
   Genes: IK

3517. (No9) (HMR_6921No9)
   pmet_HMR_6921 [mitochondria] + 2.37417e-07 prot_Q13123 [extracellular] -> 4 H+ [cytosol] + NAD+ [mitochondria] + ubiquinol [mitochondria]
   Genes: IK

3518. draw_prot_Q13126
   31.2357 prot_pool -> prot_Q13126  (extracellular)
   Genes: MTAP

3519. draw_prot_Q13131
   64.0088 prot_pool -> prot_Q13131  (extracellular)
   Genes: PRKAA1

3520. (No139) (HMR_9577No139)
   pmet_HMR_9577 [cytosol] + 1.73611 prot_Q13131 [extracellular] -> ADP [cytosol] + phosphoprotein [cytosol]
   Genes: PRKAA1

3521. draw_prot_Q13153
   60.6463 prot_pool -> prot_Q13153  (extracellular)
   Genes: PAK1

3522. (No181) (HMR_9577No181)
   pmet_HMR_9577 [cytosol] + 1.73611 prot_Q13153 [extracellular] -> ADP [cytosol] + phosphoprotein [cytosol]
   Genes: PAK1

3523. draw_prot_Q13163
   50.1113 prot_pool -> prot_Q13163  (extracellular)
   Genes: MAP2K5

3524. (No34) (HMR_7617No34)
   pmet_HMR_7617 [cytosol] + 0.00326797 prot_Q13163 [extracellular] -> tyrosine-phosphate [cytosol] + ADP [cytosol]
   Genes: MAP2K5

3525. (No160) (HMR_9577No160)
   0.00326797 prot_Q13163 [extracellular] + pmet_HMR_9577 [cytosol] -> ADP [cytosol] + phosphoprotein [cytosol]
   Genes: MAP2K5

3526. draw_prot_Q13164
   88.3862 prot_pool -> prot_Q13164  (extracellular)
   Genes: MAPK7

3527. (No223) (HMR_9577No223)
   pmet_HMR_9577 [cytosol] + 0.000283447 prot_Q13164 [extracellular] -> ADP [cytosol] + phosphoprotein [cytosol]
   Genes: MAPK7

3528. draw_prot_Q13177
   58.042 prot_pool -> prot_Q13177  (extracellular)
   Genes: PAK2

3529. (No255) (HMR_9577No255)
   pmet_HMR_9577 [cytosol] + 1.73611 prot_Q13177 [extracellular] -> ADP [cytosol] + phosphoprotein [cytosol]
   Genes: PAK2

3530. draw_prot_Q13188
   56.3006 prot_pool -> prot_Q13188  (extracellular)
   Genes: STK3

3531. (No75) (HMR_9577No75)
   pmet_HMR_9577 [cytosol] + 1.73611 prot_Q13188 [extracellular] -> ADP [cytosol] + phosphoprotein [cytosol]
   Genes: STK3

3532. draw_prot_Q13202
   65.8267 prot_pool -> prot_Q13202  (extracellular)
   Genes: DUSP8

3533. (No54) (HMR_7618No54)
   pmet_HMR_7618 [cytosol] + 1.07666e-06 prot_Q13202 [extracellular] -> L-tyrosine [cytosol] + Pi [cytosol]
   Genes: PTP4A3

3534. (No56) (HMR_9578No56)
   1.07666e-06 prot_Q13202 [extracellular] + pmet_HMR_9578 [cytosol] -> [protein] [cytosol] + Pi [cytosol]
   Genes: DUSP8

3535. draw_prot_Q13206
   100.887 prot_pool -> prot_Q13206  (extracellular)
   Genes: DDX10

3536. (No129) (HMR_6916No129)
   pmet_HMR_6916 [mitochondria] + 1.25125e-05 prot_Q13206 [extracellular] -> ATP [mitochondria] + 4 H+ [mitochondria] + H2O [mitochondria]
   Genes: DDX10

3537. draw_prot_Q13232
   19.0149 prot_pool -> prot_Q13232  (extracellular)
   Genes: NME3

3538. (No1) (HMR_4016No1)
   pmet_HMR_4016 [cytosol] + 5.62303e-06 prot_Q13232 [extracellular] -> ATP [cytosol] + GDP [cytosol]
   Genes: NME3

3539. (No1) (HMR_4018No1)
   5.62303e-06 prot_Q13232 [extracellular] + pmet_HMR_4018 [mitochondria] -> ATP [mitochondria] + GDP [mitochondria]
   Genes: NME3

3540. (No1) (HMR_4044No1)
   1.98413e-07 prot_Q13232 [extracellular] + pmet_HMR_4044 [cytosol] -> ATP [cytosol] + dADP [cytosol]
   Genes: NME3

3541. (No1) (HMR_4291No1)
   1.98413e-07 prot_Q13232 [extracellular] + pmet_HMR_4291 [cytosol] -> ATP [cytosol] + IDP [cytosol]
   Genes: NME3

3542. (No1) (HMR_4420No1)
   1.98413e-07 prot_Q13232 [extracellular] + pmet_HMR_4420 [mitochondria] -> ATP [mitochondria] + dADP [mitochondria]
   Genes: NME3

3543. (No1) (HMR_4570No1)
   1.98413e-07 prot_Q13232 [extracellular] + pmet_HMR_4570 [cytosol] -> ATP [cytosol] + dGDP [cytosol]
   Genes: NME3

3544. (No1) (HMR_4572No1)
   1.98413e-07 prot_Q13232 [extracellular] + pmet_HMR_4572 [mitochondria] -> ATP [mitochondria] + dGDP [mitochondria]
   Genes: NME3

3545. (No1) (HMR_4006No1)
   1.98413e-07 prot_Q13232 [extracellular] + pmet_HMR_4006 [cytosol] -> ATP [cytosol] + UDP [cytosol]
   Genes: NME3

3546. (No1) (HMR_4028No1)
   1.213e-06 prot_Q13232 [extracellular] + pmet_HMR_4028 [cytosol] -> ATP [cytosol] + CDP [cytosol]
   Genes: NME3

3547. (No1) (HMR_4030No1)
   1.213e-06 prot_Q13232 [extracellular] + pmet_HMR_4030 [mitochondria] -> ATP [mitochondria] + CDP [mitochondria]
   Genes: NME3

3548. (No1) (HMR_4670No1)
   1.98413e-07 prot_Q13232 [extracellular] + pmet_HMR_4670 [cytosol] -> ATP [cytosol] + dCDP [cytosol]
   Genes: NME3

3549. (No1) (HMR_4673No1)
   1.98413e-07 prot_Q13232 [extracellular] + pmet_HMR_4673 [cytosol] -> ATP [cytosol] + dUDP [cytosol]
   Genes: NME3

3550. (No1) (HMR_4675No1)
   1.05219e-06 prot_Q13232 [extracellular] + pmet_HMR_4675 [mitochondria] -> ADP [mitochondria] + dUTP [mitochondria]
   Genes: NME3

3551. (No1) (HMR_6614No1)
   1.98413e-07 prot_Q13232 [extracellular] + pmet_HMR_6614 [cytosol] -> dATP [cytosol] + dTDP [cytosol]
   Genes: NME3

3552. (No1) (HMR_6615No1)
   1.98413e-07 prot_Q13232 [extracellular] + pmet_HMR_6615 [mitochondria] -> dATP [mitochondria] + dTDP [mitochondria]
   Genes: NME3

3553. (No1) (HMR_4635No1)
   1.98413e-07 prot_Q13232 [extracellular] + pmet_HMR_4635 [cytosol] -> ATP [cytosol] + dTDP [cytosol]
   Genes: NME3

3554. (reversible) (No1) (HMR_4016_REVNo1)
   1.05219e-06 prot_Q13232 [extracellular] + pmet_HMR_4016_REV [cytosol] -> ADP [cytosol] + GTP [cytosol]
   Genes: NME3

3555. (reversible) (No1) (HMR_4018_REVNo1)
   1.05219e-06 prot_Q13232 [extracellular] + pmet_HMR_4018_REV [mitochondria] -> ADP [mitochondria] + GTP [mitochondria]
   Genes: NME3

3556. (reversible) (No1) (HMR_4044_REVNo1)
   1.05219e-06 prot_Q13232 [extracellular] + pmet_HMR_4044_REV [cytosol] -> ADP [cytosol] + dATP [cytosol]
   Genes: NME3

3557. (reversible) (No1) (HMR_4291_REVNo1)
   1.05219e-06 prot_Q13232 [extracellular] + pmet_HMR_4291_REV [cytosol] -> ADP [cytosol] + ITP [cytosol]
   Genes: NME3

3558. (reversible) (No1) (HMR_4570_REVNo1)
   1.05219e-06 prot_Q13232 [extracellular] + pmet_HMR_4570_REV [cytosol] -> ADP [cytosol] + dGTP [cytosol]
   Genes: NME3

3559. (reversible) (No1) (HMR_4006_REVNo1)
   1.05219e-06 prot_Q13232 [extracellular] + pmet_HMR_4006_REV [cytosol] -> ADP [cytosol] + UTP [cytosol]
   Genes: NME3

3560. (reversible) (No1) (HMR_4028_REVNo1)
   1.05219e-06 prot_Q13232 [extracellular] + pmet_HMR_4028_REV [cytosol] -> ADP [cytosol] + CTP [cytosol]
   Genes: NME3

3561. (reversible) (No1) (HMR_4030_REVNo1)
   1.05219e-06 prot_Q13232 [extracellular] + pmet_HMR_4030_REV [mitochondria] -> ADP [mitochondria] + CTP [mitochondria]
   Genes: NME3

3562. (reversible) (No1) (HMR_4670_REVNo1)
   1.05219e-06 prot_Q13232 [extracellular] + pmet_HMR_4670_REV [cytosol] -> ADP [cytosol] + dCTP [cytosol]
   Genes: NME3

3563. (reversible) (No1) (HMR_4673_REVNo1)
   1.05219e-06 prot_Q13232 [extracellular] + pmet_HMR_4673_REV [cytosol] -> ADP [cytosol] + dUTP [cytosol]
   Genes: NME3

3564. (reversible) (No1) (HMR_6614_REVNo1)
   2.08855e-05 prot_Q13232 [extracellular] + pmet_HMR_6614_REV [cytosol] -> dADP [cytosol] + dTTP [cytosol]
   Genes: NME3

3565. (reversible) (No1) (HMR_6615_REVNo1)
   2.08855e-05 prot_Q13232 [extracellular] + pmet_HMR_6615_REV [mitochondria] -> dADP [mitochondria] + dTTP [mitochondria]
   Genes: NME3

3566. (reversible) (No1) (HMR_4635_REVNo1)
   2.08855e-05 prot_Q13232 [extracellular] + pmet_HMR_4635_REV [cytosol] -> ADP [cytosol] + dTTP [cytosol]
   Genes: NME3

3567. draw_prot_Q13233
   164.469 prot_pool -> prot_Q13233  (extracellular)
   Genes: MAP3K1

3568. (No58) (HMR_9577No58)
   pmet_HMR_9577 [cytosol] + 0.00106838 prot_Q13233 [extracellular] -> ADP [cytosol] + phosphoprotein [cytosol]
   Genes: MAP3K1

3569. draw_prot_Q13308
   118.391 prot_pool -> prot_Q13308  (extracellular)
   Genes: PTK7

3570. (No24) (HMR_7617No24)
   pmet_HMR_7617 [cytosol] + 5.05051e-06 prot_Q13308 [extracellular] -> tyrosine-phosphate [cytosol] + ADP [cytosol]
   Genes: PTK7

3571. draw_prot_Q13315
   350.684 prot_pool -> prot_Q13315  (extracellular)
   Genes: ATM

3572. (No182) (HMR_9577No182)
   pmet_HMR_9577 [cytosol] + 1.73611 prot_Q13315 [extracellular] -> ADP [cytosol] + phosphoprotein [cytosol]
   Genes: ATM

3573. draw_prot_Q13332
   217.039 prot_pool -> prot_Q13332  (extracellular)
   Genes: PTPRS

3574. (No15) (HMR_7618No15)
   pmet_HMR_7618 [cytosol] + 1.07666e-06 prot_Q13332 [extracellular] -> L-tyrosine [cytosol] + Pi [cytosol]
   Genes: PTPRS

3575. draw_prot_Q13370
   124.333 prot_pool -> prot_Q13370  (extracellular)
   Genes: PDE3B

3576. (No7) (HMR_4014No7)
   pmet_HMR_4014 [cytosol] + 4.89908e-07 prot_Q13370 [extracellular] -> AMP [cytosol]
   Genes: PDE3B

3577. (No7) (HMR_4048No7)
   4.16458e-07 prot_Q13370 [extracellular] + pmet_HMR_4048 [cytosol] -> GMP [cytosol]
   Genes: PDE3B

3578. draw_prot_Q13418
   51.4189 prot_pool -> prot_Q13418  (extracellular)
   Genes: ILK

3579. (No221) (HMR_9577No221)
   pmet_HMR_9577 [cytosol] + 1.73611 prot_Q13418 [extracellular] -> ADP [cytosol] + phosphoprotein [cytosol]
   Genes: ILK

3580. draw_prot_Q13423
   113.895 prot_pool -> prot_Q13423  (extracellular)
   Genes: NNT

3581. draw_prot_Q13464
   158.173 prot_pool -> prot_Q13464  (extracellular)
   Genes: ROCK1

3582. (No30) (HMR_9577No30)
   pmet_HMR_9577 [cytosol] + 1.73611 prot_Q13464 [extracellular] -> ADP [cytosol] + phosphoprotein [cytosol]
   Genes: ROCK1

3583. draw_prot_Q13470
   72.4676 prot_pool -> prot_Q13470  (extracellular)
   Genes: TNK1

3584. (No57) (HMR_7617No57)
   pmet_HMR_7617 [cytosol] + 5.05051e-06 prot_Q13470 [extracellular] -> tyrosine-phosphate [cytosol] + ADP [cytosol]
   Genes: TNK1

3585. draw_prot_Q13488
   92.9674 prot_pool -> prot_Q13488  (extracellular)
   Genes: TCIRG1

3586. (No48) (HMR_6916No48)
   pmet_HMR_6916 [mitochondria] + 1.16713e-06 prot_Q13488 [extracellular] -> ATP [mitochondria] + 4 H+ [mitochondria] + H2O [mitochondria]
   Genes: TCIRG1

3587. draw_prot_Q13496
   69.9311 prot_pool -> prot_Q13496  (extracellular)
   Genes: MTM1

3588. (No2) (HMR_6543No2)
   pmet_HMR_6543 [cytosol] + 2.86074e-07 prot_Q13496 [extracellular] -> PI pool [cytosol] + Pi [cytosol]
   Genes: MTM1

3589. draw_prot_Q13510
   44.6591 prot_pool -> prot_Q13510  (extracellular)
   Genes: ASAH1

3590. (No2) (HMR_0753No2)
   pmet_HMR_0753 [cytosol] + 3.04664e-05 prot_Q13510 [extracellular] -> fatty acid-LD-SM pool [cytosol] + sphinganine [cytosol]
   Genes: ASAH1

3591. (reversible) (No2) (HMR_0753_REVNo2)
   3.04664e-05 prot_Q13510 [extracellular] + pmet_HMR_0753_REV [cytosol] -> dihydroceramide pool [cytosol] + H2O [cytosol]
   Genes: ASAH1

3592. draw_prot_Q13523
   116.986 prot_pool -> prot_Q13523  (extracellular)
   Genes: PRP4K

3593. (No98) (HMR_9577No98)
   pmet_HMR_9577 [cytosol] + 1.73611 prot_Q13523 [extracellular] -> ADP [cytosol] + phosphoprotein [cytosol]
   Genes: PRP4K

3594. draw_prot_Q13535
   301.364 prot_pool -> prot_Q13535  (extracellular)
   Genes: ATR

3595. (No245) (HMR_9577No245)
   pmet_HMR_9577 [cytosol] + 1.73611 prot_Q13535 [extracellular] -> ADP [cytosol] + phosphoprotein [cytosol]
   Genes: ATR

3596. draw_prot_Q13546
   75.9301 prot_pool -> prot_Q13546  (extracellular)
   Genes: RIPK1

3597. (No158) (HMR_9577No158)
   pmet_HMR_9577 [cytosol] + 1.73611 prot_Q13546 [extracellular] -> ADP [cytosol] + phosphoprotein [cytosol]
   Genes: RIPK1

3598. draw_prot_Q13554
   72.6772 prot_pool -> prot_Q13554  (extracellular)
   Genes: CAMK2B

3599. (No20) (HMR_9577No20)
   pmet_HMR_9577 [cytosol] + 2.80584e-05 prot_Q13554 [extracellular] -> ADP [cytosol] + phosphoprotein [cytosol]
   Genes: CAMK2B

3600. draw_prot_Q13555
   62.6086 prot_pool -> prot_Q13555  (extracellular)
   Genes: CAMK2G

3601. (No180) (HMR_9577No180)
   pmet_HMR_9577 [cytosol] + 2.80584e-05 prot_Q13555 [extracellular] -> ADP [cytosol] + phosphoprotein [cytosol]
   Genes: CAMK2G

3602. draw_prot_Q13564
   60.2457 prot_pool -> prot_Q13564  (extracellular)
   Genes: NAE1

3603. (No3) (HMR_3955No3)
   pmet_HMR_3955 [cytosol] + 6.61376e-11 prot_Q13564 [extracellular] -> H+ [cytosol] + HCO3- [cytosol]
   Genes: NAE1

3604. (No3) (HMR_0190No3)
   6.61376e-11 prot_Q13564 [extracellular] + pmet_HMR_0190 [cytosol] -> ADP [cytosol] + lauric acid [extracellular] + Pi [cytosol]
   Genes: NAE1

3605. draw_prot_Q13572
   45.6207 prot_pool -> prot_Q13572  (extracellular)
   Genes: ITPK1

3606. draw_prot_Q13574
   124.128 prot_pool -> prot_Q13574  (extracellular)
   Genes: DGKZ

3607. (No5) (HMR_0604No5)
   pmet_HMR_0604 [cytosol] + 1.20773e-05 prot_Q13574 [extracellular] -> ADP [cytosol] + phosphatidate-LD-TAG pool [cytosol]
   Genes: DGKZ

3608. draw_prot_Q13613
   74.6771 prot_pool -> prot_Q13613  (extracellular)
   Genes: MTMR1

3609. (No3) (HMR_6545No3)
   pmet_HMR_6545 [cytosol] + 2.86074e-07 prot_Q13613 [extracellular] -> 1-phosphatidyl-1D-myo-inositol-3-phosphate [cytosol] + Pi [cytosol]
   Genes: MTMR1

3610. (No3) (HMR_6547No3)
   2.86074e-07 prot_Q13613 [extracellular] + pmet_HMR_6547 [cytosol] -> PI pool [cytosol] + Pi [cytosol]
   Genes: MTMR1

3611. (No3) (HMR_6557No3)
   2.86074e-07 prot_Q13613 [extracellular] + pmet_HMR_6557 [cytosol] -> 1-phosphatidyl-1D-myo-inositol-3,4-bisphosphate [cytosol] + Pi [cytosol]
   Genes: MTMR1

3612. (No3) (HMR_6591No3)
   2.86074e-07 prot_Q13613 [extracellular] + pmet_HMR_6591 [cytosol] -> 1-phosphatidyl-1D-myo-inositol-5-phosphate [cytosol] + Pi [cytosol]
   Genes: MTMR1

3613. draw_prot_Q13614
   73.3805 prot_pool -> prot_Q13614  (extracellular)
   Genes: MTMR2

3614. (No4) (HMR_6545No4)
   pmet_HMR_6545 [cytosol] + 2.86074e-07 prot_Q13614 [extracellular] -> 1-phosphatidyl-1D-myo-inositol-3-phosphate [cytosol] + Pi [cytosol]
   Genes: MTMR2

3615. (No4) (HMR_6547No4)
   2.86074e-07 prot_Q13614 [extracellular] + pmet_HMR_6547 [cytosol] -> PI pool [cytosol] + Pi [cytosol]
   Genes: MTMR2

3616. (No4) (HMR_6557No4)
   2.86074e-07 prot_Q13614 [extracellular] + pmet_HMR_6557 [cytosol] -> 1-phosphatidyl-1D-myo-inositol-3,4-bisphosphate [cytosol] + Pi [cytosol]
   Genes: MTMR2

3617. (No4) (HMR_6591No4)
   2.86074e-07 prot_Q13614 [extracellular] + pmet_HMR_6591 [cytosol] -> 1-phosphatidyl-1D-myo-inositol-5-phosphate [cytosol] + Pi [cytosol]
   Genes: MTMR2

3618. draw_prot_Q13615
   133.618 prot_pool -> prot_Q13615  (extracellular)
   Genes: MTMR3

3619. (No12) (HMR_7618No12)
   pmet_HMR_7618 [cytosol] + 2.86074e-07 prot_Q13615 [extracellular] -> L-tyrosine [cytosol] + Pi [cytosol]
   Genes: MTMR3

3620. draw_prot_Q13627
   85.5831 prot_pool -> prot_Q13627  (extracellular)
   Genes: DYRK1A

3621. (No43) (HMR_7617No43)
   pmet_HMR_7617 [cytosol] + 5.29101e-05 prot_Q13627 [extracellular] -> tyrosine-phosphate [cytosol] + ADP [cytosol]
   Genes: DYRK1A

3622. (No196) (HMR_9577No196)
   5.29101e-05 prot_Q13627 [extracellular] + pmet_HMR_9577 [cytosol] -> ADP [cytosol] + phosphoprotein [cytosol]
   Genes: DYRK1A

3623. draw_prot_Q13705
   57.7234 prot_pool -> prot_Q13705  (extracellular)
   Genes: ACVR2B

3624. (No106) (HMR_9577No106)
   pmet_HMR_9577 [cytosol] + 2.80584e-05 prot_Q13705 [extracellular] -> ADP [cytosol] + phosphoprotein [cytosol]
   Genes: ACVR2B

3625. draw_prot_Q13825
   35.6084 prot_pool -> prot_Q13825  (extracellular)
   Genes: AUH

3626. draw_prot_Q13838
   48.9909 prot_pool -> prot_Q13838  (extracellular)
   Genes: DDX39B

3627. (No141) (HMR_6916No141)
   pmet_HMR_6916 [mitochondria] + 1.25125e-05 prot_Q13838 [extracellular] -> ATP [mitochondria] + 4 H+ [mitochondria] + H2O [mitochondria]
   Genes: DDX39B

3628. draw_prot_Q13873
   115.2 prot_pool -> prot_Q13873  (extracellular)
   Genes: BMPR2

3629. (No279) (HMR_9577No279)
   pmet_HMR_9577 [cytosol] + 2.80584e-05 prot_Q13873 [extracellular] -> ADP [cytosol] + phosphoprotein [cytosol]
   Genes: BMPR2

3630. draw_prot_Q13882
   51.8338 prot_pool -> prot_Q13882  (extracellular)
   Genes: PTK6

3631. (No17) (HMR_7617No17)
   pmet_HMR_7617 [cytosol] + 5.05051e-06 prot_Q13882 [extracellular] -> tyrosine-phosphate [cytosol] + ADP [cytosol]
   Genes: PTK6

3632. draw_prot_Q13907
   26.3188 prot_pool -> prot_Q13907  (extracellular)
   Genes: IDI1

3633. draw_prot_Q13946
   55.5046 prot_pool -> prot_Q13946  (extracellular)
   Genes: PDE7A

3634. (No11) (HMR_4014No11)
   pmet_HMR_4014 [cytosol] + 4.14594e-05 prot_Q13946 [extracellular] -> AMP [cytosol]
   Genes: PDE7A

3635. (No11) (HMR_4048No11)
   0.000233427 prot_Q13946 [extracellular] + pmet_HMR_4048 [cytosol] -> GMP [cytosol]
   Genes: PDE7A

3636. draw_prot_Q13976
   76.3636 prot_pool -> prot_Q13976  (extracellular)
   Genes: PRKG1

3637. (No266) (HMR_9577No266)
   pmet_HMR_9577 [cytosol] + 0.00356125 prot_Q13976 [extracellular] -> ADP [cytosol] + phosphoprotein [cytosol]
   Genes: PRKG1

3638. draw_prot_Q14004
   164.922 prot_pool -> prot_Q14004  (extracellular)
   Genes: CDK13

3639. (No28) (HMR_9577No28)
   pmet_HMR_9577 [cytosol] + 0.000992063 prot_Q14004 [extracellular] -> ADP [cytosol] + phosphoprotein [cytosol]
   Genes: CDK13

3640. draw_prot_Q14012
   41.3367 prot_pool -> prot_Q14012  (extracellular)
   Genes: CAMK1

3641. (No145) (HMR_9577No145)
   pmet_HMR_9577 [cytosol] + 2.80584e-05 prot_Q14012 [extracellular] -> ADP [cytosol] + phosphoprotein [cytosol]
   Genes: CAMK1

3642. draw_prot_Q14061
   6.91505 prot_pool -> prot_Q14061  (extracellular)
   Genes: COX17

3643. (No9) (HMR_6914No9)
   pmet_HMR_6914 [mitochondria] + 9.25926e-05 prot_Q14061 [extracellular] -> 4 ferricytochrome C [mitochondria] + 4 H+ [cytosol] + 2 H2O [mitochondria]
   Genes: COX17

3644. draw_prot_Q14181
   65.9472 prot_pool -> prot_Q14181  (extracellular)
   Genes: POLA2

3645. (No2) (HMR_7160No2)
   pmet_HMR_7160 [cytosol] + 0.00677507 prot_Q14181 [extracellular] -> DNA [cytosol] + PPi [cytosol]
   Genes: POLA2

3646. draw_prot_Q14191
   162.459 prot_pool -> prot_Q14191  (extracellular)
   Genes: WRN

3647. (No109) (HMR_6916No109)
   pmet_HMR_6916 [mitochondria] + 8.16993e-06 prot_Q14191 [extracellular] -> ATP [mitochondria] + 4 H+ [mitochondria] + H2O [mitochondria]
   Genes: WRN

3648. draw_prot_Q14240
   46.4018 prot_pool -> prot_Q14240  (extracellular)
   Genes: EIF4A2

3649. (No100) (HMR_6916No100)
   pmet_HMR_6916 [mitochondria] + 1.25125e-05 prot_Q14240 [extracellular] -> ATP [mitochondria] + 4 H+ [mitochondria] + H2O [mitochondria]
   Genes: EIF4A2

3650. draw_prot_Q14289
   115.874 prot_pool -> prot_Q14289  (extracellular)
   Genes: PTK2B

3651. (No28) (HMR_7617No28)
   pmet_HMR_7617 [cytosol] + 5.05051e-06 prot_Q14289 [extracellular] -> tyrosine-phosphate [cytosol] + ADP [cytosol]
   Genes: PTK2B

3652. draw_prot_Q14296
   61.1043 prot_pool -> prot_Q14296  (extracellular)
   Genes: FASTK

3653. (No217) (HMR_9577No217)
   pmet_HMR_9577 [cytosol] + 2.80584e-05 prot_Q14296 [extracellular] -> ADP [cytosol] + phosphoprotein [cytosol]
   Genes: FASTK

3654. draw_prot_Q14376
   38.2813 prot_pool -> prot_Q14376  (extracellular)
   Genes: GALE

3655. draw_prot_Q14534
   63.9225 prot_pool -> prot_Q14534  (extracellular)
   Genes: SQLE

3656. draw_prot_Q14562
   139.313 prot_pool -> prot_Q14562  (extracellular)
   Genes: DHX8

3657. (No14) (HMR_6916No14)
   pmet_HMR_6916 [mitochondria] + 1.25125e-05 prot_Q14562 [extracellular] -> ATP [mitochondria] + 4 H+ [mitochondria] + H2O [mitochondria]
   Genes: DHX8

3658. draw_prot_Q14566
   92.8883 prot_pool -> prot_Q14566  (extracellular)
   Genes: MCM6

3659. (No22) (HMR_6916No22)
   pmet_HMR_6916 [mitochondria] + 8.16993e-06 prot_Q14566 [extracellular] -> ATP [mitochondria] + 4 H+ [mitochondria] + H2O [mitochondria]
   Genes: MCM6

3660. draw_prot_Q14642
   47.819 prot_pool -> prot_Q14642  (extracellular)
   Genes: INPP5A

3661. (No1) (HMR_6560No1)
   pmet_HMR_6560 [cytosol] + 9.6848e-07 prot_Q14642 [extracellular] -> 1D-myo-inositol-1,4-bisphosphate [cytosol] + Pi [cytosol]
   Genes: INPP5A

3662. (No1) (HMR_6565No1)
   9.6848e-07 prot_Q14642 [extracellular] + pmet_HMR_6565 [cytosol] -> 1D-myo-inositol-1,3,4-trisphosphate [cytosol] + Pi [cytosol]
   Genes: INPP5A

3663. draw_prot_Q14678
   147.288 prot_pool -> prot_Q14678  (extracellular)
   Genes: KANK1

3664. (No1) (HMR_4147No1)
   pmet_HMR_4147 [mitochondria] + 3.91788e-06 prot_Q14678 [extracellular] -> GDP [mitochondria] + Pi [mitochondria] + succinyl-CoA [mitochondria]
   Genes: KANK1

3665. (reversible) (No1) (HMR_4147_REVNo1)
   1.38198e-06 prot_Q14678 [extracellular] + pmet_HMR_4147_REV [mitochondria] -> CoA [mitochondria] + GTP [mitochondria] + succinate [mitochondria]
   Genes: KANK1

3666. draw_prot_Q14680
   74.6413 prot_pool -> prot_Q14680  (extracellular)
   Genes: MELK

3667. (No219) (HMR_9577No219)
   pmet_HMR_9577 [cytosol] + 5.05051e-06 prot_Q14680 [extracellular] -> ADP [cytosol] + phosphoprotein [cytosol]
   Genes: MELK

3668. draw_prot_Q14693
   98.6634 prot_pool -> prot_Q14693  (extracellular)
   Genes: LPIN1

3669. (No4) (HMR_0746No4)
   pmet_HMR_0746 [cytosol] + 7.84683e-07 prot_Q14693 [extracellular] -> Pi [cytosol] + sphinganine [cytosol]
   Genes: LPIN1

3670. (No6) (HMR_0767No6)
   7.84683e-07 prot_Q14693 [extracellular] + pmet_HMR_0767 [cytosol] -> ceramide pool [cytosol] + Pi [cytosol]
   Genes: LPIN1

3671. (No4) (HMR_0775No4)
   7.84683e-07 prot_Q14693 [extracellular] + pmet_HMR_0775 [cytosol] -> Pi [cytosol] + sphingosine [cytosol]
   Genes: LPIN1

3672. (No6) (HMR_0596No6)
   7.84683e-07 prot_Q14693 [extracellular] + pmet_HMR_0596 [cytosol] -> 1,2-diacylglycerol-LD-TAG pool [cytosol] + Pi [cytosol]
   Genes: LPIN1

3673. (No6) (HMR_0597No6)
   7.84683e-07 prot_Q14693 [extracellular] + pmet_HMR_0597 [cytosol] -> 1,2-diacylglycerol-LD-PC pool [cytosol] + Pi [cytosol]
   Genes: LPIN1

3674. (No6) (HMR_0598No6)
   7.84683e-07 prot_Q14693 [extracellular] + pmet_HMR_0598 [cytosol] -> 1,2-diacylglycerol-LD-PE pool [cytosol] + Pi [cytosol]
   Genes: LPIN1

3675. (No6) (HMR_0599No6)
   7.84683e-07 prot_Q14693 [extracellular] + pmet_HMR_0599 [cytosol] -> 1,2-diacylglycerol-LD-PS pool [cytosol] + Pi [cytosol]
   Genes: LPIN1

3676. (No6) (HMR_0601No6)
   7.84683e-07 prot_Q14693 [extracellular] + pmet_HMR_0601 [cytosol] -> 1,2-diacylglycerol-LD-SM pool [cytosol] + Pi [cytosol]
   Genes: LPIN1

3677. (No6) (HMR_7598No6)
   7.84683e-07 prot_Q14693 [extracellular] + pmet_HMR_7598 [cytosol] -> 1-alkyl-2-acylglycerol [cytosol] + Pi [cytosol]
   Genes: LPIN1

3678. draw_prot_Q14739
   70.7025 prot_pool -> prot_Q14739  (extracellular)
   Genes: LBR

3679. (No1) (HMR_1484No1)
   pmet_HMR_1484 [cytosol] + 0.00429 prot_Q14739 [extracellular] -> 14-demethyllanosterol [cytosol] + NADP+ [cytosol]
   Genes: LBR

3680. (No1) (HMR_1540No1)
   0.00429 prot_Q14739 [extracellular] + pmet_HMR_1540 [cytosol] -> 4,4-dimethyl-5alpha-cholesta-8-en-3-beta-ol [cytosol] + NADP+ [cytosol]
   Genes: LBR

3681. draw_prot_Q14839
   218.002 prot_pool -> prot_Q14839  (extracellular)
   Genes: CHD4

3682. (No51) (HMR_6916No51)
   pmet_HMR_6916 [mitochondria] + 8.16993e-06 prot_Q14839 [extracellular] -> ATP [mitochondria] + 4 H+ [mitochondria] + H2O [mitochondria]
   Genes: CHD4

3683. draw_prot_Q14914
   35.8694 prot_pool -> prot_Q14914  (extracellular)
   Genes: PTGR1

3684. (No1) (HMR_1228No1)
   pmet_HMR_1228 [cytosol] + 3.7037e-06 prot_Q14914 [extracellular] -> 10,11-dihydro-12-oxo-LTB4 [cytosol] + NAD+ [cytosol]
   Genes: PTGR1

3685. draw_prot_Q15005
   25.0026 prot_pool -> prot_Q15005  (extracellular)
   Genes: SPCS2

3686. (No2) (HMR_6978No2)
   pmet_HMR_6978 [cytosol] + 7.01459e-10 prot_Q15005 [extracellular] -> 2 H+ [cytosol] + N6,N6,N6-trimethyl-L-lysine [cytosol]
   Genes: SPCS2

3687. draw_prot_Q15031
   101.975 prot_pool -> prot_Q15031  (extracellular)
   Genes: LARS2

3688. (No1) (HMR_5141No1)
   pmet_HMR_5141 [cytosol] + 0.000347222 prot_Q15031 [extracellular] -> AMP [cytosol] + L-leucyl-tRNA(leu) [cytosol] + PPi [cytosol]
   Genes: LARS2

3689. draw_prot_Q15046
   68.0473 prot_pool -> prot_Q15046  (extracellular)
   Genes: KARS1

3690. draw_prot_Q15047
   143.156 prot_pool -> prot_Q15047  (extracellular)
   Genes: SETDB1

3691. (No13) (HMR_6975No13)
   pmet_HMR_6975 [cytosol] + 0.0455373 prot_Q15047 [extracellular] -> N6-methyl-L-lysine [cytosol] + SAH [cytosol]
   Genes: SETDB1

3692. (No13) (HMR_6976No13)
   0.0455373 prot_Q15047 [extracellular] + pmet_HMR_6976 [cytosol] -> N6,N6-dimethyl-L-lysine [cytosol] + SAH [cytosol]
   Genes: SETDB1

3693. (No13) (HMR_6977No13)
   0.0455373 prot_Q15047 [extracellular] + pmet_HMR_6977 [cytosol] -> N6,N6,N6-trimethyl-L-lysine [cytosol] + SAH [cytosol]
   Genes: SETDB1

3694. draw_prot_Q15054
   51.3997 prot_pool -> prot_Q15054  (extracellular)
   Genes: POLD3

3695. (No6) (HMR_7160No6)
   pmet_HMR_7160 [cytosol] + 0.00677507 prot_Q15054 [extracellular] -> DNA [cytosol] + PPi [cytosol]
   Genes: POLD3

3696. draw_prot_Q15067
   74.4228 prot_pool -> prot_Q15067  (extracellular)
   Genes: ACOX1

3697. (No2) (HMR_2510No2)
   pmet_HMR_2510 [peroxisome] + 12.8601 prot_Q15067 [extracellular] -> delta2-THA-CoA [peroxisome] + H2O2 [peroxisome]
   Genes: ACOX1

3698. (No2) (HMR_2408No2)
   12.8601 prot_Q15067 [extracellular] + pmet_HMR_2408 [peroxisome] -> H2O2 [peroxisome] + trans-2-all-cis-6,9,12,15,18-tetracosahexaenoyl-CoA [peroxisome]
   Genes: ACOX1

3699. (No2) (HMR_3459No2)
   12.8601 prot_Q15067 [extracellular] + pmet_HMR_3459 [peroxisome] -> 2-trans-cis,cis,cis,cis-4,8,11,14-eicosapentaenoyl-CoA [peroxisome] + H2O2 [peroxisome]
   Genes: ACOX1